Pathway: Acarbose and validamycin biosynthesis - Francisella philomiragia O#319-029
KEGG pathway fpi00525
Organism: Francisella philomiragia O#319-029 (Prokaryotes > Bacteria > other Gammaproteobacteria > Francisella)
Genes are placed on KEGG's reference pathway by orthology. The organism may not use every step.
Class: Metabolism > Biosynthesis of other secondary metabolites

## Reactions
D-Glucose 1-phosphate => dTDP-glucose. dTTP + D-Glucose 1-phosphate <=> Diphosphate + dTDP-glucose (R02328, EC 2.7.7.24). Catalysed by glucose-1-phosphate thymidylyltransferase: rfbA (BF30_1498).
dTDP-glucose => dTDP-4-oxo-6-deoxy-D-glucose. dTDP-glucose <=> dTDP-4-oxo-6-deoxy-D-glucose + H2O (R06513, EC 4.2.1.46). Catalysed by dTDP-glucose 4,6-dehydratase: rfbB (BF30_1501).
